Cholesterol biosynthesis 3 (Kandustch-Russell pathway) in Homo sapiens
Subsystem of blankName (saracardoso/Metabolic_Models), a genome-scale metabolic model of Homo sapiens. It holds 16 reactions and 9 genes.

1. MAR01535, EC 1.3.1.72
   H+ + lanosterol + NADPH → 24,25-dihydrolanosterol + NADP+  (cytosol)
   Genes: DHCR24 Closed in the default model.

2. MAR01536, EC 1.14.13.70
   24,25-dihydrolanosterol + H+ + NADPH + O2 → 4,4-dimethyl-14alpha-hydroxymethyl-5alpha-cholesta-8-en-3beta-ol + H2O + NADP+  (cytosol)
   Genes: CYP51A1

3. MAR01538, EC 1.14.13.70
   4,4-dimethyl-14alpha-hydroxymethyl-5alpha-cholesta-8-en-3beta-ol + H+ + NADPH + O2 → 4,4-dimethyl-14alpha-formyl-5alpha-cholesta-8-en-3beta-ol + 2 H2O + NADP+  (cytosol)
   Genes: CYP51A1

4. MAR01539, EC 1.14.13.70
   4,4-dimethyl-14alpha-formyl-5alpha-cholesta-8-en-3beta-ol + NADPH + O2 → 4,4-dimethyl-5alpha-cholesta-8,14-dien-3-beta-ol + formate + H2O + NADP+  (cytosol)
   Genes: CYP51A1

5. MAR01540, EC 1.3.1.70
   4,4-dimethyl-5alpha-cholesta-8,14-dien-3-beta-ol + H+ + NADPH → 4,4-dimethyl-5alpha-cholesta-8-en-3-beta-ol + NADP+  (cytosol)
   Genes: LBR or TM7SF2
   Evidence: PMID 11111101

6. MAR01543, EC 1.14.13.72
   4,4-dimethyl-5alpha-cholesta-8-en-3-beta-ol + H+ + NADPH + O2 → 4alpha-hydroxymethyl-4beta-methyl-5alpha-cholesta-8-en-3beta-ol + H2O + NADP+  (cytosol)
   Genes: MSMO1 or FAXDC2 Closed in the default model.

7. MAR01544, EC 1.14.13.72
   4alpha-hydroxymethyl-4beta-methyl-5alpha-cholesta-8-en-3beta-ol + H+ + NADPH + O2 → 4alpha-formyl-4beta-methyl-5alpha-cholesta-8-en-3beta-ol + 2 H2O + NADP+  (cytosol)
   Genes: MSMO1 or FAXDC2 Closed in the default model.

8. MAR01545, EC 1.14.13.72
   4alpha-formyl-4beta-methyl-5alpha-cholesta-8-en-3beta-ol + H+ + NADPH + O2 → 4alpha-carboxy-4beta-methyl-5alpha-cholesta-8-en-3beta-ol + H2O + NADP+  (cytosol)
   Genes: MSMO1 or FAXDC2 Closed in the default model.

9. MAR01546, EC 1.1.1.170
   4alpha-carboxy-4beta-methyl-5alpha-cholesta-8-en-3beta-ol + NADP+ → 4alpha-methyl-5alpha-cholesta-8-en-3-one + CO2 + H+ + NADPH  (cytosol)
   Genes: NSDHL Closed in the default model.

10. MAR01547, EC 1.1.1.270
   4alpha-methyl-5alpha-cholesta-8-en-3-one + H+ + NADPH → 4alpha-methyl-cholesta-8-enol + NADP+  (cytosol)
   Genes: HSD17B7 Closed in the default model.

11. MAR01548, EC 1.14.13.72
   4alpha-methyl-cholesta-8-enol + H+ + NADPH + O2 → 4alpha-hydroxymethyl-5alpha-cholesta-8-en-3beta-ol + H2O + NADP+  (cytosol)
   Genes: MSMO1 or FAXDC2 Closed in the default model.

12. MAR01549, EC 1.14.13.72
   4alpha-hydroxymethyl-5alpha-cholesta-8-en-3beta-ol + H+ + NADPH + O2 → 4alpha-formyl-5alpha-cholesta-8-en-3beta-ol + 2 H2O + NADP+  (cytosol)
   Genes: MSMO1 or FAXDC2 Closed in the default model.

13. MAR01550, EC 1.14.13.72
   4alpha-formyl-5alpha-cholesta-8-en-3beta-ol + H+ + NADPH + O2 → 4alpha-carboxy-5alpha-cholesta-8-en-3beta-ol + H2O + NADP+  (cytosol)
   Genes: MSMO1 or FAXDC2 Closed in the default model.

14. MAR01551, EC 1.1.1.170
   4alpha-carboxy-5alpha-cholesta-8-en-3beta-ol + NADP+ → 5alpha-cholesta-8-en-3-one + CO2 + H+ + NADPH  (cytosol)
   Genes: NSDHL Closed in the default model.

15. MAR01552, EC 1.1.1.270
   5alpha-cholesta-8-en-3-one + H+ + NADPH → cholestenol + NADP+  (cytosol)
   Genes: HSD17B7 Closed in the default model.

16. MAR01553, EC 5.3.3.5
   cholestenol → lathosterol  (cytosol)
   Genes: EBP
   Evidence: PMID 11111101, 12133002, 4475632, 5810070